Organism: Homo sapiens
Category: Metabolite Pathway / Metabolic

## Summary
A triglyceride (TG, triacylglycerol, TAG, or triacylglyceride) is an ester derived from glycerol and three fatty acids. Triglycerides are the main constituents of body fat in humans and other animals, as well as vegetable fat. They are also present in the blood to enable the bidirectional transference of adipose fat and blood glucose from the liver, and are a major component of human skin oils. (Wikipedia) De novo biosynthesis of triglycerides is also known as the phosphatidic acid pathway, and it is mainly associated with the liver and adipose tissue. All membrane-localized enzymes are coloured dark green in the image. First, dihydroxyacetone phosphate (or glycerone phosphate) from glycolysis is used by the cytosolic enzyme glycerol-3-phosphate dehydrogenase [NAD(+)] to synthesize sn-glycerol 3-phosphate. Second, the mitochondrial outer membrane enzyme glycerol-3-phosphate acyltransferase esterifies an acyl-group to the sn-1 position of sn-glycerol 3-phosphate to form 1-acyl-sn-glycerol 3-phosphate (lysophosphatidic acid or LPA). The next three steps are localized to the endoplasmic reticulum membrane. The enzyme 1-acyl-sn-glycerol-3-phosphate acyltransferase converts LPA into phosphatidic acid (1,2-diacyl-sn-glycerol 3-phosphate) by esterifying an acyl-group to the sn-2 position of the glycerol backbone. Next, magnesium-dependent phosphatidate phosphatase catalyzes the conversion of phosphatidic acid into diacylglycerol. Last, the enzyme diacylglycerol O-acyltransferase synthesizes triacylglycerol from diacylglycerol and a fatty acyl-CoA.

## Proteins
Glycerol-3-phosphate acyltransferase 1, mitochondrial (GPAM, Q9HCL2); Glycerol-3-phosphate dehydrogenase [NAD(+)], cytoplasmic (GPD1, P21695); 1-acyl-sn-glycerol-3-phosphate acyltransferase alpha (AGPAT1, Q99943); Diacylglycerol O-acyltransferase 1 (DGAT1, O75907); Phosphatidate phosphatase LPIN1 (LPIN1, Q14693)

## Metabolites
Coenzyme A; DG(18:1(11Z)/15:0/0:0); Dihydroxyacetone phosphate; Eicosatetraenoyl-CoA; Glycerol 3-phosphate; Hydrogen Ion; LPA(18:1(11Z)/0:0); NAD; NADH; PA(18:1(11Z)/15:0); Pentadecanoyl-CoA; Phosphate; TG(18:1(11Z)/15:0/20:4(8Z,11Z,14Z,17Z)); Water; cis-Vaccenoyl-CoA

## Reactions and transport
1. NADH + Dihydroxyacetone phosphate + Hydrogen Ion => NAD + Glycerol 3-phosphate; catalyst: Glycerol-3-phosphate dehydrogenase [NAD(+)], cytoplasmic (GPD1)
2. Glycerol 3-phosphate + cis-Vaccenoyl-CoA => Coenzyme A + LPA(18:1(11Z)/0:0); catalyst: Glycerol-3-phosphate acyltransferase 1, mitochondrial (GPAM)
3. Pentadecanoyl-CoA + LPA(18:1(11Z)/0:0) => Coenzyme A + PA(18:1(11Z)/15:0); catalyst: 1-acyl-sn-glycerol-3-phosphate acyltransferase alpha (AGPAT1)
4. Water + PA(18:1(11Z)/15:0) => DG(18:1(11Z)/15:0/0:0) + Phosphate; catalyst: Phosphatidate phosphatase LPIN1 (LPIN1)
5. DG(18:1(11Z)/15:0/0:0) + Eicosatetraenoyl-CoA => Coenzyme A + TG(18:1(11Z)/15:0/20:4(8Z,11Z,14Z,17Z)); catalyst: Diacylglycerol O-acyltransferase 1 (DGAT1)

## Linked pathways
Glycolysis via Dihydroxyacetone phosphate

## References
PMID 18238778, PMID 21873652, PMID 16214399, PMID 8944226, PMID 24549054, PMID 7772607, PMID 14702039, PMID 17974005

Pathway: De Novo Triacylglycerol Biosynthesis TG(18:1(11Z)/15:0/20:4(8Z,11Z,14Z,17Z)) (SMP0021694, PW022569)